blankName (SysBioChalmers/Yarrowia_Multifactor): Thiamine metabolism
Organism: Yarrowia lipolytica CLIB122
9 reactions and 4 genes.

reaction | equation | compartment | EC | gene rule | PMID
1033: thiamin phosphatase | H2O [extracellular] + TMP [extracellular] + 1.27921 prot_Q6CCS5 [cytoplasm] -> phosphate [extracellular] + thiamine [extracellular] | several | - | YALI0C06930g | -
1034: thiamine diphosphokinase | ATP + thiamine + 60.6614 prot_Q6C536 -> H+_p+1 + AMP + TDP | cytoplasm | - | YALI0E21351g | -
1036: thiamine-phosphate diphosphorylase | H+_p+1 + 4-methyl-5-(2-phosphonooxyethyl)thiazole + 4-amino-2-methyl-5-diphosphomethylpyrimidine + 6.48128 prot_Q6CBT9 -> diphosphate + TMP | cytoplasm | - | YALI0C15554g | -
2064: thiamin phosphatase | H2O + TMP + 0.826397 prot_standard -> phosphate + thiamine | cytoplasm | - | - | -
2065: thiaminase | H2O + thiamine + 0.826397 prot_standard -> H+_p+1 + 5-(2-hydroxyethyl)-4-methylthiazole + 4-amino-5-hydroxymethyl-2-methylpyrimidine | cytoplasm | - | - | -
556: hydroxyethylthiazole kinase | ATP + 5-(2-hydroxyethyl)-4-methylthiazole + 18.3467 prot_Q6CBT9 -> H+_p+1 + ADP + 4-methyl-5-(2-phosphonooxyethyl)thiazole | cytoplasm | - | YALI0C15554g | -
561: hydroxymethylpyrimidine kinase (ATP) | ATP + 4-amino-5-hydroxymethyl-2-methylpyrimidine + 0.289075 prot_Q6C731 -> H+_p+1 + ADP + 4-amino-2-methyl-5-phosphomethylpyrimidine | cytoplasm | - | YALI0E04224g | -
903: phosphomethylpyrimidine kinase | ATP + 4-amino-2-methyl-5-phosphomethylpyrimidine + 1.47865 prot_Q6C731 -> ADP + 4-amino-2-methyl-5-diphosphomethylpyrimidine | cytoplasm | - | YALI0E04224g | -
1035: thiamine-diphosphate kinase | ATP + TDP + 113.498 prot_Q6C536 -> ADP + TTP | cytoplasm | - | YALI0E21351g | -